AGORA2 Acinetobacter baumannii ABNIH4: genome-scale metabolic model of Acinetobacter baumannii ABNIH4 (version 2.01)
AGORA2 reconstructs the metabolism of human-associated microbes: drafts from KBase/ModelSEED refined with the DEMETER pipeline (Heinken et al. 2023, PMID 36658342).

The model has 1547 reactions, 1348 metabolites and 807 genes. Metabolites by compartment: cytosol 1064, extracellular space 142, periplasm 142.

Subsystems (reactions, genes):
- Transport, periplasmatic: 304, 0
- Glycerophospholipid metabolism: 182, 23
- Exchange/demand reaction: 156, 105
- Fatty acid synthesis: 124, 26
- Nucleotide interconversion: 56, 33
- Valine, leucine, and isoleucine metabolism: 36, 46
- Cell wall biosynthesis: 34, 19
- Lipopolysaccharide biosynthesis: 30, 10
- Arginine and proline metabolism: 26, 31
- Glycolysis/gluconeogenesis: 25, 35
- Folate metabolism: 24, 23
- Methionine and cysteine metabolism: 22, 25
- Glycine, serine, alanine, and threonine metabolism: 22, 29
- Ubiquinone and other terpenoid-quinone biosynthesis: 20, 8
- Citric acid cycle: 19, 22
- NAD metabolism: 19, 19
- Reactions with no subsystem: 19, 7
- Pyruvate metabolism: 18, 27
- Peptide metabolism: 18, 6
- Phenylalanine metabolism: 18, 25
- Histidine metabolism: 17, 22
- Pentose phosphate pathway: 17, 15
- Biotin metabolism: 15, 8
- Terpenoid backbone biosynthesis: 14, 8
- Glyoxylate and dicarboxylate metabolism: 14, 17
- Purine catabolism: 13, 12
- Vitamin B12 metabolism: 13, 8
- Thiamine metabolism: 13, 14
- Vitamin B2 metabolism: 13, 12
- Butanoate metabolism: 12, 23
- Purine synthesis: 12, 11
- Benzoate degradation: 11, 17
- Tryptophan metabolism: 11, 21
- CoA synthesis: 11, 8
- Alanine and aspartate metabolism: 11, 19
- Lysine metabolism: 10, 19
- Vitamin B6 metabolism: 10, 9
- Glutamate metabolism: 10, 13
- Tyrosine metabolism: 9, 14
- Pyrimidine synthesis: 9, 17
- Heme synthesis: 9, 8
- Propanoate metabolism: 8, 10
- Fatty acid oxidation: 8, 11
- Sulfur metabolism: 8, 12
- Pyrimidine catabolism: 8, 6
- Glutathione metabolism: 7, 11
- Urea cycle: 7, 8
- Aminosugar metabolism: 7, 7
- Drug metabolism: 6, 2
- Beta-alanine metabolism: 5, 9
- Unassigned: 5, 4
- Naphthalene degradation: 4, 2
- Others: 4, 8
- Pentose and glucuronate interconversions: 3, 6
- Tetrahydrobiopterin metabolism: 3, 3
- Cholesterol metabolism: 3, 2
- Fructose and mannose metabolism: 3, 4
- Nucleotide salvage pathway: 3, 2
- Starch and sucrose metabolism: 3, 3
- Inositol phosphate metabolism: 3, 1
- Nitrogen metabolism: 3, 2
- ROS detoxification: 3, 10
- Polycyclic aromatic hydrocarbon degradation: 2, 1
- Nucleotide sugar metabolism: 2, 0
- Galactose metabolism: 2, 2
- tRNA Charging: 2, 2
- Carbon fixation pathways in prokaryotes: 1, 6
- Aminobenzoate degradation: 1, 1
- Phosphonate and phosphinate metabolism: 1, 1
- Ascorbate and aldarate metabolism: 1, 1
- Miscellaneous: 1, 2
- Biosynthesis of siderophore group nonribosomal peptides: 1, 1
- Transport, extracellular: 1, 1
- Aminophosphonate metabolism: 1, 1
- Oxidative phosphorylation: 1, 1